Glycogen Metabolism in an organism or community that the file does not name
Subsystem of iTSA525 (Wheaties91/ctherm_tsacch_coculture), a genome-scale metabolic model of an organism or community that the file does not name. It holds 3 reactions and 3 genes.

1. 1,4-alpha-glucanbranchingenzyme
   (1,4-alpha-D-Glucosyl)n => H2O + Glycogen  (cytoplasm)
   Genes: alpha_amylase_catalytic_region

2. glycogenphosphorylase
   Phosphate + Glycogen => D-Glucose 1-phosphate  (cytoplasm)
   Genes: alpha__glucan_phosphorylase

3. glycogensynthase (ADPGlc), EC 2.4.1.21
   ADP glucose => H+ + ADP + Glycogen  (cytoplasm)
   Genes: glycogen_synthase

Genes: alpha_amylase_catalytic_region, alpha__glucan_phosphorylase, glycogen_synthase